SRR9206360.asm1 (Gibbons-Lab/2021_microbiome_course_data): Cofactor and Prosthetic Group Biosynthesis
Organism: an organism or community that the file does not name
129 reactions and 107 genes.
The model file names no subsystems; reactions are grouped by the subsystem or pathway that their identifiers have in BiGG, VMH, KEGG or MetaCyc, so a group may be only a fragment of its pathway.

reaction | equation | compartment | EC | gene rule | PMID
ADCS: 4-amino-4-deoxychorismate synthase | Chorismate + L-Glutamine -> 4-amino-4-deoxychorismate + L-Glutamate | cytosol | 2.6.1.85 | k141_75_86 or k141_75_87 or k141_80_176 or (k141_75_86 and k141_75_87) or (k141_75_86 and k141_80_176) | -
ADCL: 4-aminobenzoate synthase | 4-amino-4-deoxychorismate -> 4-Aminobenzoate + H+ + Pyruvate | cytosol | 4.1.3.38 | k141_23_91 or k141_75_86 or k141_80_175 or k141_80_176 | -
DHPS2: Dihydropteroate synthase | 4-Aminobenzoate + 6-hydroxymethyl-dihydropterin pyrophosphate -> Dihydropteroate + Diphosphate | cytosol | 2.5.1.15 | k141_50_294 | -
DHFS: Dihydrofolate synthase | ATP + Dihydropteroate + L-Glutamate -> ADP + 7,8-Dihydrofolate + H+ + Phosphate | cytosol | 6.3.2.12, 6.3.2.17 | k141_7_35 | -
DHFR: Dihydrofolate reductase | 7,8-Dihydrofolate + H+ + NADPH <-> NADP+ + 5,6,7,8-Tetrahydrofolate | cytosol | 1.5.1.3 | k141_24_105 or k141_24_106 or k141_50_433 | -
DXPS: 1-deoxy-D-xylulose 5-phosphate synthase | Glyceraldehyde 3-phosphate + H+ + Pyruvate -> CO2 + 1-deoxy-D-xylulose 5-phosphate | cytosol | 2.2.1.7 | k141_29_56 or k141_40_50 | -
DXPRIi: 1-deoxy-D-xylulose reductoisomerase | 1-deoxy-D-xylulose 5-phosphate + H+ + NADPH -> 2-C-methyl-D-erythritol 4-phosphate + NADP+ | cytosol | 1.1.1.267 | k141_24_19 | -
MEPCT: 2-C-methyl-D-erythritol 4-phosphate cytidylyltransferase | 2-C-methyl-D-erythritol 4-phosphate + CTP + H+ -> 4-(cytidine 5'-diphospho)-2-C-methyl-D-erythritol + Diphosphate | cytosol | 2.7.7.60 | k141_29_223 or k141_29_259 | -
CDPMEK: 4-(cytidine 5'-diphospho)-2-C-methyl-D-erythritol kinase | 4-(cytidine 5'-diphospho)-2-C-methyl-D-erythritol + ATP -> 2-phospho-4-(cytidine 5'-diphospho)-2-C-methyl-D-erythritol + ADP + H+ | cytosol | 2.7.1.148 | k141_75_234 | -
MECDPS: 2-C-methyl-D-erythritol 2,4-cyclodiphosphate synthase | 2-phospho-4-(cytidine 5'-diphospho)-2-C-methyl-D-erythritol -> 2-C-methyl-D-erythritol 2,4-cyclodiphosphate + CMP | cytosol | 4.6.1.12 | k141_29_259 | -
MECDPDH2: 2C-methyl-D-erythritol 2,4 cyclodiphosphate dehydratase | 2-C-methyl-D-erythritol 2,4-cyclodiphosphate + NADH -> 1-hydroxy-2-methyl-2-(E)-butenyl 4-diphosphate + H2O + NAD+ | cytosol | - | k141_62_54 | -
DMPPS: 1-hydroxy-2-methyl-2-(E)-butenyl 4-diphosphate reductase (dmpp) | 1-hydroxy-2-methyl-2-(E)-butenyl 4-diphosphate + H+ + NADH -> Dimethylallyl diphosphate + H2O + NAD+ | cytosol | 1.17.1.2 | k141_58_32 | -
DMATT: Dimethylallyltranstransferase | Dimethylallyl diphosphate + Isopentenyl diphosphate -> Geranyl diphosphate + Diphosphate | cytosol | 2.5.1.1 | k141_24_124 or k141_82_179 | -
GRTT: Geranyltranstransferase | Geranyl diphosphate + Isopentenyl diphosphate -> Farnesyl diphosphate + Diphosphate | cytosol | 2.5.1.10 | k141_24_124 or k141_50_371 or k141_82_179 | -
OCTDPS: Octaprenyl pyrophosphate synthase | Farnesyl diphosphate + 5 Isopentenyl diphosphate -> All-trans-Octaprenyl diphosphate + 5 Diphosphate | cytosol | 2.5.1.90 | k141_82_179 | -
DHNAOT4: 1,4-dihydroxy-2-naphthoate octaprenyltransferase | 1,4-Dihydroxy-2-naphthoate + H+ + All-trans-Octaprenyl diphosphate -> 2-Demethylmenaquinol 8 + CO2 + Diphosphate | cytosol | 2.5.1.74 | k141_24_9 | -
AMMQLT8: S-adenosylmethione:2-demthylmenaquinole methyltransferase (menaquinone 8) | 2-Demethylmenaquinol 8 + S-Adenosyl-L-methionine -> S-Adenosyl-L-homocysteine + H+ + Menaquinol 8 | cytosol | 2.1.1.163 | k141_77_69 | -
UDCPDPS: Undecaprenyl diphosphate synthase | Farnesyl diphosphate + 8 Isopentenyl diphosphate + H+ -> 8 Diphosphate + Undecaprenyl diphosphate | cytosol | 2.5.1.31 | k141_50_371 or (k141_50_371 and k141_82_179) | -
IPDPS: 1-hydroxy-2-methyl-2-(E)-butenyl 4-diphosphate reductase (ipdp) | 1-hydroxy-2-methyl-2-(E)-butenyl 4-diphosphate + H+ + NADH -> H2O + Isopentenyl diphosphate + NAD+ | cytosol | 1.17.1.2 | k141_58_32 | -
PDX5PS: Pyridoxine 5'-phosphate synthase | 1-deoxy-D-xylulose 5-phosphate + NAD+ + O-Phospho-4-hydroxy-L-threonine -> CO2 + 2 H2O + H+ + NADH + Pyridoxine 5'-phosphate + Phosphate | cytosol | - | k141_58_69 or (k141_29_228 and k141_58_69) | -
PDX5POi: Pyridoxine 5'-phosphate oxidase | O2 + Pyridoxine 5'-phosphate -> Hydrogen peroxide + Pyridoxal 5'-phosphate | cytosol | 1.4.3.5 | k141_100_159 | -
ALATA_D2: D-alanine transaminase | D-Alanine + Pyridoxal 5'-phosphate -> Pyridoxamine 5'-phosphate + Pyruvate | cytosol | - | k141_75_347 | -
PYAM5PO: Pyridoxamine 5'-phosphate oxidase | H2O + O2 + Pyridoxamine 5'-phosphate -> Hydrogen peroxide + Ammonium + Pyridoxal 5'-phosphate | cytosol | 1.4.3.5 | k141_100_159 | -
ALATA_L2: Alanine transaminase | L-Alanine + Pyridoxal 5'-phosphate -> Pyridoxamine 5'-phosphate + Pyruvate | cytosol | - | k141_75_347 | -
PYDXPP: Pyridoxal 5-phosphate phosphatase | H2O + Pyridoxal 5'-phosphate -> Phosphate + Pyridoxal | cytosol | 3.1.3.74 | k141_69_69 | -
PDXPP: Pyridoxine 5-phosphate phosphatase | H2O + Pyridoxine 5'-phosphate -> Phosphate + Pyridoxine | cytosol | 3.1.3.74 | k141_69_69 | -
PYDXNK: Pyridoxine kinase | ATP + Pyridoxine -> ADP + H+ + Pyridoxine 5'-phosphate | cytosol | 2.7.1.35 | k141_26_83 | -
THZPSN: Thiazole phosphate synthesis | ATP + L-Cysteine + 1-deoxy-D-xylulose 5-phosphate + L-Tyrosine -> 4-Hydroxy-benzyl alcohol + 4-Methyl-5-(2-phosphoethyl)-thiazole + L-Alanine + AMP + CO2 + H2O + H+ + Diphosphate | cytosol | - | k141_42_21 or k141_50_71 or k141_75_259 or k141_75_262 or (k141_50_71 and k141_75_259) or (k141_75_259 and k141_75_260 and k141_75_262) or (k141_75_259 and k141_75_260 and k141_75_262 and k141_75_264) | -
TMPPP: Thiamine-phosphate diphosphorylase | 2-Methyl-4-amino-5-hydroxymethylpyrimidine diphosphate + 4-Methyl-5-(2-phosphoethyl)-thiazole + H+ -> Diphosphate + Thiamin monophosphate | cytosol | 2.5.1.3 | k141_75_263 or k141_80_149 | -
TMPK: Thiamine-phosphate kinase | ATP + Thiamin monophosphate -> ADP + Thiamine diphosphate | cytosol | 2.7.4.16 | k141_71_73 | -
OXGDC2: 2-oxoglutarate decarboxylase | 2-Oxoglutarate + H+ + Thiamine diphosphate -> CO2 + Succinate semialdehyde-thiamin diphosphate anion | cytosol | 4.1.1.71 | k141_69_67 | -
SHCHCS2: 2-succinyl-6-hydroxy-2,4-cyclohexadiene 1-carboxylate synthase | Isochorismate + Succinate semialdehyde-thiamin diphosphate anion -> 2-Succinyl-6-hydroxy-2,4-cyclohexadiene-1-carboxylate + Pyruvate + Thiamine diphosphate | cytosol | - | k141_69_67 | -
SUCBZS: O-succinylbenzoate-CoA synthase | 2-Succinyl-6-hydroxy-2,4-cyclohexadiene-1-carboxylate -> H2O + O-Succinylbenzoate | cytosol | 4.2.1.113 | - | -
SUCBZL: O-succinylbenzoate-CoA ligase | ATP + CoA + O-Succinylbenzoate -> AMP + Diphosphate + O-Succinylbenzoyl-CoA | cytosol | 6.2.1.26 | k141_14_333 | -
DHNCOAS: 1,4-dihydroxy-2-napthoyl-CoA synthase | H+ + O-Succinylbenzoyl-CoA -> 1,4-dihydroxy-2-napthoyl-CoA + H2O | cytosol | - | k141_69_66 | -
DHNCOAT: 1,4-dihydroxy-2-napthoyl-CoA thioesterase | 1,4-dihydroxy-2-napthoyl-CoA + H2O -> CoA + 1,4-Dihydroxy-2-naphthoate + H+ | cytosol | - | k141_69_69 | -
NPHS: Naphthoate synthase | O-Succinylbenzoyl-CoA -> CoA + 1,4-Dihydroxy-2-naphthoate | cytosol | 4.1.3.36 | k141_69_66 | -
TDP: Thiamin pyrophosphatase | H2O + Thiamine diphosphate -> H+ + Phosphate + Thiamin monophosphate | cytosol | 3.6.1.-, 3.6.1.15 | k141_82_40 | -
AOXSr: 8-amino-7-oxononanoate synthase | L-Alanine + H+ + Pimeloyl-CoA <-> 8-Amino-7-oxononanoate + CO2 + CoA | cytosol | 2.3.1.47 | k141_40_15 or k141_40_98 or k141_80_30 | -
AMAOTr: Adenosylmethionine-8-amino-7-oxononanoate transaminase | 8-Amino-7-oxononanoate + S-Adenosyl-L-methionine <-> S-Adenosyl-4-methylthio-2-oxobutanoate + 7,8-Diaminononanoate | cytosol | 2.6.1.62 | k141_40_97 | -
DBTS: Dethiobiotin synthase | ATP + CO2 + 7,8-Diaminononanoate -> ADP + Dethiobiotin + 3 H+ + Phosphate | cytosol | 6.3.3.3 | k141_40_101 | -
BTS2: Biotin synthase (ala-L producing) | L-Cysteine + Dethiobiotin <-> L-Alanine + Biotin + 2 H+ | cytosol | - | k141_40_97 | -
BTS3r: Biotin synthase | Dethiobiotin + 2 Sulfur <-> Biotin + Hydrogen sulfide | cytosol | 2.8.1.6 | k141_40_97 or k141_42_22 | -
BTS4: Biotin synthase | S-Adenosyl-L-methionine + Dethiobiotin + Sulfur -> Biotin + 5'-Deoxyadenosine + H+ + L-Methionine | cytosol | 2.8.1.6 | k141_40_97 | -
5DOAN: 5'-deoxyadenosine nuclosidase | 5'-Deoxyadenosine + H2O -> 5'-deoxyribose + Adenine | cytosol | - | - | -
DTBTST | 2 S-Adenosyl-L-methionine + Dethiobiotin + Sulfur -> Biotin + 2 5'-Deoxyadenosine + 2 L-Methionine | cytosol | - | k141_40_97 | -
GLUTRS: Glutamyl-tRNA synthetase | ATP + L-Glutamate + TRNA (Glu) -> AMP + L-Glutamyl-tRNA(Glu) + Diphosphate | cytosol | 6.1.1.17, 6.1.1.24 | k141_21_10 or k141_7_45 | -
GLUTRR: Glutamyl-tRNA reductase | L-Glutamyl-tRNA(Glu) + H+ + NADPH -> L-Glutamate 1-semialdehyde + NADP+ + TRNA (Glu) | cytosol | 1.2.1.70 | - | -
G1SAT: Glutamate-1-semialdehyde aminotransferase | L-Glutamate 1-semialdehyde <-> 5-Amino-4-oxopentanoate | cytosol | 5.4.3.8 | - | -
PPBNGS: Porphobilinogen synthase | 2 5-Amino-4-oxopentanoate -> 2 H2O + H+ + Porphobilinogen | cytosol | 4.2.1.24 | - | -
OHPBAT: O-Phospho-4-hydroxy-L-threonine:2-oxoglutarate aminotransferase | L-Glutamate + 2-Oxo-3-hydroxy-4-phosphobutanoate <-> 2-Oxoglutarate + O-Phospho-4-hydroxy-L-threonine | cytosol | 2.6.1.52 | k141_98_280 | -
SEPHCHCS: 2-succinyl-5-enolpyruvyl-6-hydroxy-3-cyclohexene-1-carboxylate synthase | 2-Oxoglutarate + H+ + Isochorismate -> 2-succinyl-5-enolpyruvyl-6-hydroxy-3-cyclohexene-1-carboxylate + CO2 | cytosol | 2.2.1.9 | k141_69_67 | -
SHCHCS3: 2-succinyl-6-hydroxy-2,4-cyclohexadiene 1-carboxylate synthase | 2-succinyl-5-enolpyruvyl-6-hydroxy-3-cyclohexene-1-carboxylate -> 2-Succinyl-6-hydroxy-2,4-cyclohexadiene-1-carboxylate + Pyruvate | cytosol | 4.2.99.20 | k141_69_67 | -
4HTHRS: 4-Hydroxy-L-threonine synthase | H2O + O-Phospho-4-hydroxy-L-threonine -> 4-Hydroxy-L-threonine + Phosphate | cytosol | 4.2.3.1 | k141_83_8 | -
4HTHRK: 4-Hydroxy-L-threonine kinase | 4-Hydroxy-L-threonine + ATP -> ADP + H+ + O-Phospho-4-hydroxy-L-threonine | cytosol | 2.7.1 | - | -
ADOCBIK: Adenosyl cobinamide kinase | Adenosyl cobinamide + ATP -> Adenosyl cobinamide phosphate + ADP + H+ | cytosol | 2.7.1.156 | k141_24_171 | -
AMPMS2: 4-amino-2-methyl-5-phosphomethylpyrimidine synthetase | 5-amino-1-(5-phospho-D-ribosyl)imidazole + H2O + NAD+ -> 4-Amino-2-methyl-5-phosphomethylpyrimidine + 2 Formate + 3 H+ + NADH | cytosol | - | k141_75_261 | -
PMPK: Phosphomethylpyrimidine kinase | 4-Amino-2-methyl-5-phosphomethylpyrimidine + ATP -> 2-Methyl-4-amino-5-hydroxymethylpyrimidine diphosphate + ADP | cytosol | 2.7.4.7 | k141_26_83 or k141_80_149 | -
ASP1DC: Aspartate 1-decarboxylase | L-Aspartate + H+ -> Beta-Alanine + CO2 | cytosol | 4.1.1.11, 4.1.1.15 | k141_57_2 or k141_77_16 | -
PANTS: Pantothenate synthase | Beta-Alanine + ATP + (R)-Pantoate -> AMP + H+ + (R)-Pantothenate + Diphosphate | cytosol | 6.3.2.1 | k141_77_17 | -
PNTK: Pantothenate kinase | ATP + (R)-Pantothenate -> D-4'-Phosphopantothenate + ADP + H+ | cytosol | 2.7.1.33 | - | -
PPNCL2: Phosphopantothenate-cysteine ligase | D-4'-Phosphopantothenate + CTP + L-Cysteine -> N-((R)-4-Phosphopantothenoyl)-L-cysteine + CMP + H+ + Diphosphate | cytosol | 6.3.2.5 | k141_40_6 | -
PPCDC: Phosphopantothenoylcysteine decarboxylase | N-((R)-4-Phosphopantothenoyl)-L-cysteine + H+ -> CO2 + Pantetheine 4'-phosphate | cytosol | 4.1.1.36 | k141_40_6 | -
PTPATi: Pantetheine-phosphate adenylyltransferase | ATP + H+ + Pantetheine 4'-phosphate -> Dephospho-CoA + Diphosphate | cytosol | 2.7.7.3 | k141_14_126 | -
DPCOAK: Dephospho-CoA kinase | ATP + Dephospho-CoA -> ADP + CoA + H+ | cytosol | 2.7.1.24 | k141_52_88 | -
ASPO3: L-aspartate oxidase | L-Aspartate + Ubiquinone-8 -> H+ + Iminoaspartate + Ubiquinol-8 | cytosol | - | k141_82_90 | -
QULNS: Quinolinate synthase | Dihydroxyacetone phosphate + Iminoaspartate -> 2 H2O + Phosphate + Quinolinate | cytosol | 2.5.1.72 | k141_82_52 | -
NNDPR: Nicotinate-nucleotide diphosphorylase (carboxylating) | 2 H+ + 5-Phospho-alpha-D-ribose 1-diphosphate + Quinolinate -> CO2 + Nicotinate D-ribonucleotide + Diphosphate | cytosol | 2.4.2.19 | k141_39_14 | -
ASPO4: L-aspartate oxidase | L-Aspartate + Menaquinone 8 -> H+ + Iminoaspartate + Menaquinol 8 | cytosol | - | k141_82_90 | -
ASPO5: L-aspartate oxidase | L-Aspartate + Fumarate -> H+ + Iminoaspartate + Succinate | cytosol | 1.5.99 | k141_82_90 | -
ASPO6: L-aspartate oxidase | L-Aspartate + O2 -> Hydrogen peroxide + H+ + Iminoaspartate | cytosol | 1.4.3.16 | k141_82_90 | -
CHCOAL: 6-carboxyhexanoate-CoA ligase | ATP + CoA + Pimelate -> AMP + Pimeloyl-CoA + Diphosphate | cytosol | 6.2.1.14 | - | -
DB4PS: 3,4-Dihydroxy-2-butanone-4-phosphate synthase | D-Ribulose 5-phosphate -> 3,4-dihydroxy-2-butanone 4-phosphate + Formate | cytosol | 4.1.99.12 | k141_60_7 | -
RBFSa: Riboflavin synthase | 4-(1-D-Ribitylamino)-5-aminouracil + 3,4-dihydroxy-2-butanone 4-phosphate -> 6,7-Dimethyl-8-(1-D-ribityl)lumazine + 2 H2O + Phosphate | cytosol | 2.5.1.78, 2.5.1.9 | k141_77_38 or k141_7_51 or (k141_77_38 and k141_7_51) | -
RBFSb: Riboflavin synthase | 2 6,7-Dimethyl-8-(1-D-ribityl)lumazine -> 4-(1-D-Ribitylamino)-5-aminouracil + Riboflavin C17H20N4O6 | cytosol | 2.5.1.9 | k141_77_38 or k141_7_51 or (k141_77_38 and k141_7_51) | -
RBFK: Riboflavin kinase | ATP + Riboflavin C17H20N4O6 -> ADP + FMN C17H19N4O9P + H+ | cytosol | 2.7.1.26 | k141_62_69 | -
FMNAT: FMN adenylyltransferase | ATP + FMN C17H19N4O9P + H+ -> FAD + Diphosphate | cytosol | 2.7.7.2 | k141_62_69 | -
FMNRx2: FMN reductase | FMN C17H19N4O9P + H+ + NADPH -> Reduced FMN + NADP+ | cytosol | 1.5.1.-, 1.5.1.38, 1.5.1.39 | k141_40_55 or k141_75_71 | -
DHBSH_1: 2 3 dihydroxybenzoylserine hydrolase | 2,3-dihydroxybenzoylserine + H2O -> 2,3-Dihydroxybenzoate + L-Serine | cytosol | - | - | -
DHBD: 2,3-dihydro-2,3-dihydroxybenzoate dehydrogenase | 2,3-Dihydro-2,3-dihydroxybenzoate + NAD+ <-> 2,3-Dihydroxybenzoate + H+ + NADH | cytosol | 1.3.1.28 | k141_50_433 | -
DXYLK: 1-Deoxy-D-xylulose kinase | ATP + 1-deoxy-D-xylulose -> ADP + 1-deoxy-D-xylulose 5-phosphate + H+ | cytosol | 2.7.1 | k141_49_9 or k141_80_147 | -
E4PD: Erythrose 4-phosphate dehydrogenase | D-Erythrose 4-phosphate + H2O + NAD+ <-> 4-Phospho-D-erythronate + 2 H+ + NADH | cytosol | 1.2.1.72 | k141_77_28 | -
PERD: Erythronate 4-phosphate (4per) dehydrogenase | 4-Phospho-D-erythronate + NAD+ <-> H+ + NADH + 2-Oxo-3-hydroxy-4-phosphobutanoate | cytosol | 1.1.1.290 | k141_39_3 or k141_50_13 | -
GDPDPK: GDP diphosphokinase | ATP + GDP -> AMP + H+ + Guanosine 3',5'-bis(diphosphate) | cytosol | 2.7.6.5 | k141_29_128 or k141_75_300 | -
PPGPPDP: Guanosine-3',5'-bis(diphosphate) 3'-diphosphatase | H2O + Guanosine 3',5'-bis(diphosphate) -> GDP + Diphosphate | cytosol | 3.1.7.2 | k141_29_128 or k141_58_38 | -
GTHOr: Glutathione oxidoreductase | Oxidized glutathione + H+ + NADPH <-> 2 Reduced glutathione + NADP+ | cytosol | 1.8.1.7 | k141_39_36 or k141_62_28 | -
FALGTHLs: Formaldehyde glutathione ligase (spontaneous) | Formaldehyde + Reduced glutathione <-> Hydroxymethylglutathione | cytosol | 4.4.1.22 | none (spontaneous) | -
FALDH2: Formaldehyde dehydrogenase | Hydroxymethylglutathione + NAD+ <-> S-Formylglutathione + H+ + NADH | cytosol | 1.1.1.284 | k141_26_20 or k141_50_237 | -
SFGTHi: S-Formylglutathione hydralase | S-Formylglutathione + H2O -> Formate + Reduced glutathione + H+ | cytosol | 3.1.2.12 | k141_73_81 | -
GTHRDHpp: Glutathione hydralase (periplasmic) | Reduced glutathione + H2O -> Cys Gly + L-Glutamate | periplasm | 3.4.19.13 | - | -
GTPCI: GTP cyclohydrolase I | GTP + H2O -> 2-Amino-4-hydroxy-6-(erythro-1,2,3-trihydroxypropyl)dihydropteridine triphosphate + Formate + H+ | cytosol | 3.5.4.16 | k141_29_215 | -
DNTPPA: Dihydroneopterin triphosphate pyrophosphatase | 2-Amino-4-hydroxy-6-(erythro-1,2,3-trihydroxypropyl)dihydropteridine triphosphate + H2O -> Dihydroneopterin monophosphate + H+ + Diphosphate | cytosol | 3.6.1.67 | k141_14_255 or k141_42_11 or k141_98_264 | -
DNMPPA: Dihydroneopterin monophosphate dephosphorylase | Dihydroneopterin monophosphate + H2O -> Dihydroneopterin + Phosphate | cytosol | 3.6.1.- | k141_42_11 or k141_98_264 | -
DHNPA2r: Dihydroneopterin aldolase reversible | Dihydroneopterin <-> 6-hydroxymethyl dihydropterin + Glycolaldehyde | cytosol | 4.1.2.25 | k141_100_92 | -
HPPK2: 6-hydroxymethyl-dihydropterin pyrophosphokinase | 6-hydroxymethyl dihydropterin + ATP -> 6-hydroxymethyl-dihydropterin pyrophosphate + AMP + H+ | cytosol | 2.7.6.3 | k141_50_294 or k141_82_117 | -
GTPCII2: GTP cyclohydrolase II (25drapp) | GTP + 3 H2O -> 2,5-Diamino-6-(ribosylamino)-4-(3H)-pyrimidinone 5'-phosphate + Formate + 2 H+ + Diphosphate | cytosol | 3.5.4.25 | k141_60_7 | -
DHPPDA2: Diaminohydroxyphosphoribosylaminopryrimidine deaminase (25drapp) | 2,5-Diamino-6-(ribosylamino)-4-(3H)-pyrimidinone 5'-phosphate + H2O + H+ -> 5-Amino-6-(5'-phosphoribosylamino)uracil + Ammonium | cytosol | 3.5.4.26 | k141_50_373 | -
APRAUR: 5-amino-6-(5-phosphoribosylamino)uracil reductase | 5-Amino-6-(5'-phosphoribosylamino)uracil + H+ + NADPH -> 5-Amino-6-(5'-phosphoribitylamino)uracil + NADP+ | cytosol | 1.1.1.193 | k141_50_373 | -
PMDPHT: Pyrimidine phosphatase | 5-Amino-6-(5'-phosphoribitylamino)uracil + H2O -> 4-(1-D-Ribitylamino)-5-aminouracil + Phosphate | cytosol | 3.1.3.-, 3.1.3.104 | k141_29_9 or (k141_77_38 and k141_7_51) | -
GTPDPK: GTP diphosphokinase | ATP + GTP -> AMP + Guanosine 3'-diphosphate 5'-triphosphate + H+ | cytosol | 2.7.6.5 | k141_29_128 or k141_75_300 | -
GDPTPDP: Guanosine 3'-diphosphate 5'-triphosphate 3'-diphosphatase | Guanosine 3'-diphosphate 5'-triphosphate + H2O -> GTP + Diphosphate | cytosol | 3.1.7.2 | k141_29_128 or k141_58_38 | -
HETZK: Hydroxyethylthiazole kinase | 4-Methyl-5-(2-hydroxyethyl)-thiazole + ATP -> 4-Methyl-5-(2-phosphoethyl)-thiazole + ADP + H+ | cytosol | 2.7.1.50 | k141_42_21 or k141_75_263 | -
HMPK1: Hydroxymethylpyrimidine kinase (ATP) | 4-Amino-5-hydroxymethyl-2-methylpyrimidine + ATP -> 4-Amino-2-methyl-5-phosphomethylpyrimidine + ADP + H+ | cytosol | 2.7.1.49 | k141_80_149 | -
ICHORS: Isochorismate synthase | Chorismate <-> Isochorismate | cytosol | 5.4.4.2 | k141_69_67 or k141_69_68 | -
ICHORT: Isochorismatase | H2O + Isochorismate -> 2,3-Dihydro-2,3-dihydroxybenzoate + Pyruvate | cytosol | 3.3.2.1 | - | -
LIPATPT: Lipoate-ATP adenylate transferase | ATP + Lipoate + H+ -> Lipoyl-AMP + Diphosphate | cytosol | 2.7.7.63, 6.3.1.20 | k141_22_30 | -
LIPAMPL: Lipoyl-adenylate protein ligase | Lipoyl-AMP -> AMP + Lipoate (protein bound) | cytosol | - | k141_22_30 | -
MOHMT: 3-methyl-2-oxobutanoate hydroxymethyltransferase | 3-Methyl-2-oxobutanoate + H2O + 5,10-Methylenetetrahydrofolate -> 2-Dehydropantoate + 5,6,7,8-Tetrahydrofolate | cytosol | 2.1.2.11 | k141_75_298 | -
DPR: 2-dehydropantoate 2-reductase | 2-Dehydropantoate + H+ + NADPH -> NADP+ + (R)-Pantoate | cytosol | 1.1.1.169 | k141_24_140 | -
NADDP: NAD diphosphatase | H2O + NAD+ -> AMP + 2 H+ + NMN | cytosol | 3.6.1.22, 3.6.1.9 | k141_39_32 or k141_80_5 | -
NMNAT: Nicotinamide-nucleotide adenylyltransferase | ATP + H+ + NMN -> NAD+ + Diphosphate | cytosol | 2.7.7.1, 2.7.7.18 | k141_24_11 | -
NMNDA: Nicotinamide-nucleotide amidase | H2O + NMN -> Ammonium + Nicotinate D-ribonucleotide | cytosol | 3.5.1.42 | k141_84_23 | -
NADK: NAD kinase | ATP + NAD+ -> ADP + H+ + NADP+ | cytosol | 2.7.1.23 | k141_29_229 | -
NADN: NAD nucleosidase | H2O + NAD+ -> ADPribose + H+ + Nicotinamide | cytosol | 3.2.2.5, 3.2.2.6, 3.5.1.- | - | -
NNAM: Nicotinamidase | H2O + Nicotinamide -> Nicotinate + Ammonium | cytosol | 3.5.1.19 | k141_83_42 | -
NAMNPP: Nicotinic acid mononucleotide pyrophosphorylase | ATP + H2O + Nicotinate + 5-Phospho-alpha-D-ribose 1-diphosphate -> ADP + Nicotinate D-ribonucleotide + Phosphate + Diphosphate | cytosol | 6.3.4.21 | k141_99_10 | -
NADS1: NAD synthase (nh3) | ATP + Deamino-NAD+ + Ammonium -> AMP + H+ + NAD+ + Diphosphate | cytosol | 6.3.1.5, 6.3.5.1 | k141_79_33 | -
PYDAMK: Pyridoxamine kinase | ATP + Pyridoxamine -> ADP + H+ + Pyridoxamine 5'-phosphate | cytosol | 2.7.1.35 | k141_26_83 | -
TMK: Thiamine kinase | ATP + Thiamin -> ADP + H+ + Thiamin monophosphate | cytosol | 2.7.1.89 | - | -
TYRL: Tyrosine lyase | S-Adenosyl-L-methionine + NADPH + L-Tyrosine -> P-Cresol + 5'-Deoxyadenosine + Dehydroglycine + H+ + L-Methionine + NADP+ | cytosol | 4.1.99.19 | k141_75_262 | -
UPP3S: Uroporphyrinogen-III synthase | Hydroxymethylbilane -> H2O + Uroporphyrinogen III | cytosol | 4.2.1.75 | - | -
UPP3MT: Uroporphyrinogen methyltransferase | 2 S-Adenosyl-L-methionine + Uroporphyrinogen III -> 2 S-Adenosyl-L-homocysteine + Dihydrosirohydrochlorin + H+ | cytosol | 2.1.1.107 | k141_83_64 | -
SHCHD2: Sirohydrochlorin dehydrogenase (NAD) | Dihydrosirohydrochlorin + NAD+ -> H+ + NADH + Sirohydrochlorin | cytosol | 1.3.1.76 | k141_83_64 | -
SHCHF: Sirohydrochlorin ferrochelatase | Fe2+ + Sirohydrochlorin -> 3 H+ + Siroheme | cytosol | 4.99.1.4 | k141_83_64 | -
UPPDC1: Uroporphyrinogen decarboxylase (uroporphyrinogen III) | 4 H+ + Uroporphyrinogen III -> 4 CO2 + Coproporphyrinogen III | cytosol | 4.1.1.37 | - | -
CPPPGO: Coproporphyrinogen oxidase (O2 required) | Coproporphyrinogen III + 2 H+ + O2 -> 2 CO2 + 2 H2O + Protoporphyrinogen IX | cytosol | 1.3.3.3 | k141_83_156 | -
PPPGO: Protoporphyrinogen oxidase (aerobic) | 1.5 O2 + Protoporphyrinogen IX -> 3 H2O + Protoporphyrin | cytosol | 1.3.3.4 | k141_50_374 | -
FCLT: Ferrochelatase | Fe2+ + Protoporphyrin -> 2 H+ + Protoheme | cytosol | 4.99.1.1 | k141_98_344 | -
CPPPGO2: Oxygen Independent coproporphyrinogen-III oxidase | 2 S-Adenosyl-L-methionine + Coproporphyrinogen III -> 2 CO2 + 2 5'-Deoxyadenosine + 2 L-Methionine + Protoporphyrinogen IX | cytosol | 1.3.98.3, 1.3.99.22 | k141_40_39 or k141_83_156 | -